gluconeogenesis, glycolysis in Arabidopsis thaliana
Subsystem of Arnold2014_fum2_Cold_Loopless_Cyclic_Nmin (HAHerrmann/FluxSamplingCol0Fum2), a genome-scale metabolic model of Arabidopsis thaliana. It holds 4 reactions and 12 genes.

reaction | equation | compartment | EC | gene rule | PMID
Enol_c: Enolase | Phosphoenolpyruvate + H2O, water <-> 2-Phosphoglycerate | cytosol | 4.2.1.11 | 2*(ENOC [AT2G29560] or LOS2 [AT2G36530]) | -
PGAM_c: PGA mutase | 2-Phosphoglycerate <-> 3-Phosphoglycerate | cytosol | 5.4.2.1 | AT5G04120 or AT3G50520 or iPGAM1 [AT1G09780] or iPGAM2 [AT3G08590] | -
PGAK_c: PGA kinase | ATP + 3-Phosphoglycerate <-> ADP + 3-Phospho-D-glyceroyl phosphate | cytosol | 2.7.2.3 | PGK1 [AT3G12780] or PGK [AT1G79550] | -
GAPDH2_c: GAP dehydrogenase | Glyceraldehyde 3-phosphate + Orthophosphate + NAD+ <-> 3-Phospho-D-glyceroyl phosphate + NADH | cytosol | 1.2.1.12 | 4*(GAPC1 [AT3G04120] or GAPC2 [AT1G13440]) | -